One subsystem of model_acidophilus_test (BioSystemsUM/biomeneco), a genome-scale metabolic model of an organism or community that the file does not name: 48 reactions.

1. Propane-1,3-diol + NAD+ <=> 3-Hydroxypropanal + NADH + H+, EC 1.1.1.202
   Propane-1,3-diol + NAD+ ⇌ H+ + NADH + 3-Hydroxypropanal  (inside)

2. Glycerol <=> 3-Hydroxypropanal + H2O, EC 4.2.1.30
   Glycerol ⇌ H2O + 3-Hydroxypropanal  (inside)

3. UTP + D-Glucose 1-phosphate <=> Diphosphate + UDP-glucose, EC 2.7.7.64, 2.7.7.9
   D-Glucose 1-phosphate + UTP ⇌ Diphosphate + UDP-glucose  (inside)

4. UDP-glucose + 1,2-Diacyl-sn-glycerol <=> UDP + 3-D-Glucosyl-1,2-diacylglycerol, EC 2.4.1.336, 2.4.1.315
   1,2-Diacyl-sn-glycerol + UDP-glucose ⇌ 3-D-Glucosyl-1,2-diacylglycerol + UDP  (inside)

5. 3-D-Glucosyl-1,2-diacylglycerol <=> 1,2-Diacyl-3-beta-D-galactosyl-sn-glycerol, EC 5.1.3.34
   3-D-Glucosyl-1,2-diacylglycerol ⇌ 1,2-Diacyl-3-beta-D-galactosyl-sn-glycerol  (inside)

6. 2 1,2-Diacyl-3-beta-D-galactosyl-sn-glycerol <=> 2-Acyl-3-O-(beta-D-galactosyl)-sn-glycerol + Acyl1-monogalactosyl-diacylglycerol, EC 2.3.1.134
   2 1,2-Diacyl-3-beta-D-galactosyl-sn-glycerol ⇌ 2-Acyl-3-O-(beta-D-galactosyl)-sn-glycerol + Acyl1-monogalactosyl-diacylglycerol  (inside)

7. Acyl-[acyl-carrier protein] + 2-Acyl-3-O-(beta-D-galactosyl)-sn-glycerol <=> Acyl-carrier protein + 1,2-Diacyl-3-beta-D-galactosyl-sn-glycerol, EC 2.3.1.141
   Acyl-[acyl-carrier protein] + 2-Acyl-3-O-(beta-D-galactosyl)-sn-glycerol ⇌ Acyl-carrier protein + 1,2-Diacyl-3-beta-D-galactosyl-sn-glycerol  (inside)

8. Acyl-[acyl-carrier protein] + Orthophosphate <=> Acyl phosphate + Acyl-carrier protein, EC 2.3.1.274
   Acyl-[acyl-carrier protein] + Orthophosphate ⇌ Acyl-carrier protein + Acyl phosphate  (inside)

9. Acyl phosphate + sn-Glycerol 3-phosphate <=> 1-Acyl-sn-glycerol 3-phosphate + Orthophosphate, EC 2.3.1.275
   sn-Glycerol 3-phosphate + Acyl phosphate ⇌ 1-Acyl-sn-glycerol 3-phosphate + Orthophosphate  (inside)

10. ATP + 1-Acylglycerol <=> ADP + 1-Acyl-sn-glycerol 3-phosphate, EC 2.7.1.94
   ATP + 1-Acylglycerol ⇌ 1-Acyl-sn-glycerol 3-phosphate + ADP  (inside)

11. sn-Glycerol 3-phosphate + Acyl-CoA <=> 1-Acyl-sn-glycerol 3-phosphate + CoA, EC 2.3.1.15
   sn-Glycerol 3-phosphate + Acyl-CoA ⇌ 1-Acyl-sn-glycerol 3-phosphate + CoA  (inside)

12. 1-Acyl-sn-glycerol 3-phosphate + H2O <=> 1-Acylglycerol + Orthophosphate, EC 3.1.3.106, 3.1.3.2
   H2O + 1-Acyl-sn-glycerol 3-phosphate ⇌ Orthophosphate + 1-Acylglycerol  (inside)

13. Acyl-CoA + 1-Acylglycerol <=> CoA + 1,2-Diacyl-sn-glycerol, EC 2.3.1.22
   Acyl-CoA + 1-Acylglycerol ⇌ 1,2-Diacyl-sn-glycerol + CoA  (inside)

14. Phospholipid + 1,2-Diacyl-sn-glycerol <=> Lysophospholipid + Triacylglycerol, EC 2.3.1.158
   Phospholipid + 1,2-Diacyl-sn-glycerol ⇌ Lysophospholipid + Triacylglycerol  (inside)

15. Triacylglycerol + H2O <=> 1,2-Diacyl-sn-glycerol + Fatty acid, EC 3.1.1.3
   H2O + Triacylglycerol ⇌ Fatty acid + 1,2-Diacyl-sn-glycerol  (inside)

16. 3-beta-D-Galactosyl-sn-glycerol + 2 Fatty acid <=> 1,2-Diacyl-3-beta-D-galactosyl-sn-glycerol + 2 H2O, EC 3.1.1.26
   3-beta-D-Galactosyl-sn-glycerol + 2 Fatty acid ⇌ 2 H2O + 1,2-Diacyl-3-beta-D-galactosyl-sn-glycerol  (inside)

17. CMP-N-acetylneuraminate + 1,2-Diacyl-3-beta-D-galactosyl-sn-glycerol <=> CMP + 1,2-Diacyl-3-[3-(alpha-D-N-acetylneuraminyl)-beta-D-galactosyl]-sn-glycerol, EC 2.4.3.5
   CMP-N-acetylneuraminate + 1,2-Diacyl-3-beta-D-galactosyl-sn-glycerol ⇌ CMP + 1,2-Diacyl-3-[3-(alpha-D-N-acetylneuraminyl)-beta-D-galactosyl]-sn-glycerol  (inside)

18. UDP-alpha-D-galactose + 1,2-Diacyl-sn-glycerol <=> UDP + 1,2-Diacyl-3-beta-D-galactosyl-sn-glycerol, EC 2.4.1.46
   1,2-Diacyl-sn-glycerol + UDP-alpha-D-galactose ⇌ 1,2-Diacyl-3-beta-D-galactosyl-sn-glycerol + UDP  (inside)

19. Digalactosyl-diacylglycerol + H2O <=> 1,2-Diacyl-3-beta-D-galactosyl-sn-glycerol + D-Galactose, EC 3.2.1.22
   H2O + Digalactosyl-diacylglycerol ⇌ 1,2-Diacyl-3-beta-D-galactosyl-sn-glycerol + D-Galactose  (inside)

20. 1,2-Diacyl-3-beta-D-galactosyl-sn-glycerol + UDP-alpha-D-galactose <=> Digalactosyl-diacylglycerol + UDP, EC 2.4.1.241
   1,2-Diacyl-3-beta-D-galactosyl-sn-glycerol + UDP-alpha-D-galactose ⇌ UDP + Digalactosyl-diacylglycerol  (inside)

21. 2 1,2-Diacyl-3-beta-D-galactosyl-sn-glycerol <=> 1,2-Diacyl-3-O-[beta-D-galactosyl-(1->6)-beta-D-galactosyl]-sn-glycerol + 1,2-Diacyl-sn-glycerol, EC 2.4.1.184
   2 1,2-Diacyl-3-beta-D-galactosyl-sn-glycerol ⇌ 1,2-Diacyl-3-O-[beta-D-galactosyl-(1->6)-beta-D-galactosyl]-sn-glycerol + 1,2-Diacyl-sn-glycerol  (inside)

22. Phosphatidylglycerol + alpha-Kojibiosyldiacylglycerol <=> 1,2-Diacyl-sn-glycerol + Glycerophosphoglycoglycerolipid, EC 2.7.8.20
   Phosphatidylglycerol + alpha-Kojibiosyldiacylglycerol ⇌ 1,2-Diacyl-sn-glycerol + Glycerophosphoglycoglycerolipid  (inside)

23. ATP + 1,2-Diacyl-sn-glycerol <=> ADP + Phosphatidate, EC 2.7.1.107
   ATP + 1,2-Diacyl-sn-glycerol ⇌ ADP + Phosphatidate  (inside)

24. Phosphatidate + H2O <=> 1,2-Diacyl-sn-glycerol + Orthophosphate, EC 3.1.3.81, 3.1.3.4
   H2O + Phosphatidate ⇌ 1,2-Diacyl-sn-glycerol + Orthophosphate  (inside)

25. UDP-glucose + 1,2-Diacyl-sn-glycerol <=> UDP + 1,2-Diacyl-3-alpha-D-glucosyl-sn-glycerol, EC 2.4.1.337
   1,2-Diacyl-sn-glycerol + UDP-glucose ⇌ 1,2-Diacyl-3-alpha-D-glucosyl-sn-glycerol + UDP  (inside)

26. UDP-glucose + 1,2-Diacyl-3-alpha-D-glucosyl-sn-glycerol <=> UDP + alpha-Kojibiosyldiacylglycerol, EC 2.4.1.208
   1,2-Diacyl-3-alpha-D-glucosyl-sn-glycerol + UDP-glucose ⇌ alpha-Kojibiosyldiacylglycerol + UDP  (inside)

27. Phosphatidylglycerol + Diglucosyldiacylglycerol <=> 1,2-Diacyl-sn-glycerol + Glycerophosphoglycoglycerolipid, EC 2.7.8.20
   Phosphatidylglycerol + Diglucosyldiacylglycerol ⇌ 1,2-Diacyl-sn-glycerol + Glycerophosphoglycoglycerolipid  (inside)

28. Triacylglycerol + CoA <=> 1,2-Diacyl-sn-glycerol + Acyl-CoA, EC 2.3.1.20
   Triacylglycerol + CoA ⇌ 1,2-Diacyl-sn-glycerol + Acyl-CoA  (inside)

29. Phosphatidate + CoA <=> 1-Acyl-sn-glycerol 3-phosphate + Acyl-CoA, EC 2.3.1.51
   Phosphatidate + CoA ⇌ 1-Acyl-sn-glycerol 3-phosphate + Acyl-CoA  (inside)

30. 1,2-Diacyl-sn-glycerol + H2O <=> 1-Acylglycerol + Fatty acid, EC 3.1.1.3
   H2O + 1,2-Diacyl-sn-glycerol ⇌ Fatty acid + 1-Acylglycerol  (inside)

31. Glycerol + Fatty acid <=> Triacylglycerol, EC 3.1.1.34
   Fatty acid + Glycerol ⇌ Triacylglycerol  (inside)

32. 1-Acylglycerol + H2O <=> Glycerol + Fatty acid, EC 3.1.1.23
   H2O + 1-Acylglycerol ⇌ Fatty acid + Glycerol  (inside)

33. Glycerol + NADP+ <=> D-Glyceraldehyde + NADPH + H+, EC 1.1.1.2, 1.1.1.72, 1.1.1.21, 1.1.1.372
   NADP+ + Glycerol ⇌ D-Glyceraldehyde + H+ + NADPH  (inside)

34. D-Glyceraldehyde + NAD+ + H2O <=> D-Glycerate + NADH + H+, EC 1.2.1.3
   H2O + D-Glyceraldehyde + NAD+ ⇌ H+ + D-Glycerate + NADH  (inside)

35. D-Glycerate + ATP <=> 2-Phospho-D-glycerate + ADP, EC 2.7.1.165
   D-Glycerate + ATP ⇌ 2-Phospho-D-glycerate + ADP  (inside)

36. ATP + D-Glycerate <=> ADP + 3-Phospho-D-glycerate, EC 2.7.1.31
   D-Glycerate + ATP ⇌ ADP + 3-Phospho-D-glycerate  (inside)

37. Glycerol + NAD+ <=> D-Glyceraldehyde + NADH + H+, EC 1.1.1.72, 1.1.1.21
   NAD+ + Glycerol ⇌ D-Glyceraldehyde + H+ + NADH  (inside)

38. ATP + Glycerol <=> ADP + sn-Glycerol 3-phosphate, EC 2.7.1.30
   ATP + Glycerol ⇌ sn-Glycerol 3-phosphate + ADP  (inside)

39. sn-Glycerol 3-phosphate + H2O <=> Glycerol + Orthophosphate, EC 3.1.3.21
   H2O + sn-Glycerol 3-phosphate ⇌ Orthophosphate + Glycerol  (inside)

40. Glycerol + NAD+ <=> Glycerone + NADH + H+, EC 1.1.1.6
   NAD+ + Glycerol ⇌ H+ + NADH + Glycerone  (inside)

41. ATP + Glycerone <=> ADP + Glycerone phosphate, EC 2.7.1.29
   ATP + Glycerone ⇌ ADP + Glycerone phosphate  (inside)

42. Phosphoenolpyruvate + Glycerone <=> Pyruvate + Glycerone phosphate, EC 2.7.1.121
   Phosphoenolpyruvate + Glycerone ⇌ Glycerone phosphate + Pyruvate  (inside)

43. Glycerol + NADP+ <=> Glycerone + NADPH + H+, EC 1.1.1.156
   NADP+ + Glycerol ⇌ H+ + NADPH + Glycerone  (inside)

44. UDP-6-sulfoquinovose + 1,2-Diacyl-sn-glycerol <=> Sulfoquinovosyldiacylglycerol + UDP
   1,2-Diacyl-sn-glycerol + UDP-6-sulfoquinovose ⇌ Sulfoquinovosyldiacylglycerol + UDP  (inside)

45. Glycerophosphoglycoglycerolipid <=> Lipoteichoic acid
   Glycerophosphoglycoglycerolipid ⇌ Lipoteichoic acid  (inside)

46. Glycerophosphoglycoglycerolipid <=> Lipoteichoic acid
   Glycerophosphoglycoglycerolipid ⇌ Lipoteichoic acid  (inside)

47. 3-D-Glucosyl-1,2-diacylglycerol + UDP-glucose <=> Diglucosyldiacylglycerol + UDP, EC 2.4.1.315
   3-D-Glucosyl-1,2-diacylglycerol + UDP-glucose ⇌ Diglucosyldiacylglycerol + UDP  (inside)

48. UDP-glucose + Sulfite <=> UDP-6-sulfoquinovose + H2O, EC 3.13.1.1
   Sulfite + UDP-glucose ⇌ H2O + UDP-6-sulfoquinovose  (inside)

Subsystem: Glycerolipid metabolism